Reactions with no subsystem in Streptococcus agalactiae MRI Z1 212
Subsystem of AGORA2 Streptococcus agalactiae MRI Z1 212, a genome-scale metabolic model of Streptococcus agalactiae MRI Z1 212, version 2.01. It holds 13 reactions and 18 genes.

1. ATP synthase (four protons for one ATP), EC 3.6.3.14
   ADP [cytosol] + 4 H+ [extracellular space] + phosphate [cytosol] -> ATP [cytosol] + H2O [cytosol] + 3 H+ [cytosol]
   Genes: SAG0160_RS117170 and unknown gene and SAG0160_RS117175 and (WP_000068054.1 or SAG0160_RS117160) and SAG0160_RS117180 and unknown genes and SAG0160_RS117165 and unknown gene

2. cytochrome oxidase bd (ubiquinol-8: 2 protons), EC 1.10.3.14
   2 H+ [cytosol] + 0.5 O2 [cytosol] + Ubiquinol-8 [cytosol] -> H2O [cytosol] + 2 H+ [extracellular space] + Ubiquinone-8 [cytosol]
   Genes: 1154875.3.1756.peg or 1154875.3.1757.peg

3. flavin reductase (NAD), EC 1.5.1.36, 1.5.1.41
   H+ + NADH + Riboflavin -> NAD+ + Reduced riboflavin  (cytosol)
   Genes: SAG0160_RS112080

4. ferredoxin oxidoreductase, EC 1.18.1.2
   Reduced ferredoxin + NADP+ <-> Oxidized ferredoxin + H+ + NADPH  (cytosol)
   Genes: WP_001044167.1

5. hydrogenase (ubiquinone-8: 2 protons), EC 1.12.99.6
   Hydrogen [cytosol] + 2 H+ [cytosol] + Ubiquinone-8 [cytosol] -> 2 H+ [extracellular space] + Ubiquinol-8 [cytosol]
   Genes: unknown genes and (WP_000151500.1 or SAG0160_RS112940)

6. NADH dehydrogenase (ubiquinone-8 ), EC 1.6.5.3
   H+ + NADH + Ubiquinone-8 -> NAD+ + Ubiquinol-8  (cytosol)
   Genes: QOR44_RS02615 [WP_000367664.1] or SAG0160_RS117695 or SAG0160_RS112935 or WP_000659009.1

7. NADH dehydrogenase (ubiquinone-8 & 3.5 protons), EC 1.6.5.3
   4.5 H+ [cytosol] + NADH [cytosol] + Ubiquinone-8 [cytosol] -> 3.5 H+ [extracellular space] + NAD+ [cytosol] + Ubiquinol-8 [cytosol]
   Genes: nox [WP_000036813.1] or WP_000137253.1

8. NADH dehydrogenase (demethylmenaquinone-8 & 2.8 protons), EC 1.6.5.3
   2-Demethylmenaquinone 8 [cytosol] + 3.8 H+ [cytosol] + NADH [cytosol] -> 2-Demethylmenaquinol 8 [cytosol] + 2.8 H+ [extracellular space] + NAD+ [cytosol]
   Genes: nox [WP_000036813.1] or WP_000137253.1

9. NADH dehydrogenase (demethylmenaquinone-8 & 0 protons), EC 1.6.5.3
   2-Demethylmenaquinone 8 + H+ + NADH -> 2-Demethylmenaquinol 8 + NAD+  (cytosol)
   Genes: SAG0160_RS117695 or SAG0160_RS112935 or QOR44_RS02615 [WP_000367664.1] or WP_000659009.1

10. cytochrome oxidase bd (menaquinol-8: 2 protons), EC 1.10.3.12
   2 H+ [cytosol] + Menaquinol 8 [cytosol] + 0.5 O2 [cytosol] -> H2O [cytosol] + 2 H+ [extracellular space] + Menaquinone 8 [cytosol]
   Genes: 1154875.3.1756.peg or 1154875.3.1757.peg

11. NADH dehydrogenase (menaquinone-8 & 0 protons), EC 1.6.5.3
   H+ + Menaquinone 8 + NADH -> Menaquinol 8 + NAD+  (cytosol)
   Genes: QOR44_RS02615 [WP_000367664.1] or SAG0160_RS112935 or SAG0160_RS117695 or WP_000659009.1

12. NADH dehydrogenase (menaquinone-8 & 2 protons), EC 1.6.5.3
   3 H+ [cytosol] + Menaquinone 8 [cytosol] + NADH [cytosol] -> 2 H+ [extracellular space] + Menaquinol 8 [cytosol] + NAD+ [cytosol]
   Genes: nox [WP_000036813.1] or WP_000137253.1

13. bio1
   0.0079397 10-Formyltetrahydrofolate + 0.0079397 2-Demethylmenaquinone 8 + 0.0079397 5-Methyltetrahydrofolate + 0.0079397 acyl carrier protein + 0.0018061 Peptidoglycan polymer (n subunits) + 0.0079397 Adenosylcobalamin + 0.0018061 Anteisoheptadecanoyllipoteichoic acid (n=24), linked, unsubstituted + 0.0018061 Anteisoheptadecanoyllipoteichoic acid (n=24), linked, N-acetyl-D-glucosamine + 0.0018061 Anteisoheptadecanoyllipoteichoic acid (n=24), linked, D-alanine substituted + 0.0018061 Anteisoheptadecanoyllipoteichoic acid (n=24), linked, glucose substituted + 0.26756 L-alanine + 0.0079397 S-Adenosyl-L-methionine + 0.1934 L-arginine + 0.14833 L-asparagine + 0.14833 L-aspartate + 41.2914 ATP + 0.0079397 calcium(2+) + 0.0079397 Chloride + 0.0085871 cardiolipin (tetraoctadecanoyl, n-C18:0) + 0.0085871 cardiolipin (14-methyl-hexadecanoyl, anteiso-C17) + 0.0085871 cardiolipin (15-methyl-hexadecanoyl, iso-C17) + 0.0079397 CoA + 0.0079397 Co2+ + 0.026124 CTP + 0.0079397 Cu2+ + 0.056954 L-cysteine + 0.017363 dATP + 0.0095146 dCTP + 0.0095146 dGTP + DNA replication + 0.017363 dTTP + 0.0079397 FAD + 0.0079397 Fe2+ + 0.0079397 Fe3+ + 0.261 L-glutamine + 0.261 L-glutamate + 0.40933 Glycine + 0.0018061 glycerol teichoic acid (n=45), linked, unsubstituted + 0.0018061 glycerol teichoic acid (n=45), linked, D-ala substituted + 0.0018061 glycerol teichoic acid (n=45), linked, glucose substituted + 0.0079397 Reduced glutathione + 0.042403 GTP + 41.257 H+ + 0.081948 L-histidine + 0.0018061 Isoheptadecanoyllipoteichoic acid (n=24), linked, unsubstituted + 0.0018061 Isoheptadecanoyllipoteichoic acid (n=24), linked, N-acetyl-D-glucosamine + 0.0018061 Isoheptadecanoyllipoteichoic acid (n=24), linked, D-alanine substituted + 0.0018061 Isoheptadecanoyllipoteichoic acid (n=24), linked, glucose substituted + 0.27043 L-isoleucine + 0.0079397 potassium + 0.34746 L-leucine + 0.3237 L-lysine + 0.1135 L-methionine + 0.0079397 magnesium + 0.0079397 Mn2+ + 0.0079397 Menaquinone 8 + 0.0079397 NAD+ + 0.0079397 NADP+ + 0.0085871 phosphatidylethanolamine (dioctadecanoyl, n-C18:0) + 0.0085871 Phosphatidylethanolamine (14-methyl-hexadecanoyl, anteiso-C17) + 0.0085871 Phosphatidylethanolamine (15-methyl-hexadecanoyl, iso-C17) + 0.0085871 Phosphatidylglycerol (dioctadecanoyl, n-C18:0) + 0.0085871 Phosphatidylglycerol (14-methyl-hexadecanoyl, anteiso-C17) + 0.0085871 Phosphatidylglycerol (15-methyl-hexadecanoyl, iso-C17) + 0.17619 L-phenylalanine + 0.0079397 Protoheme + 0.16103 L-proline + Protein biosynthesis + 0.0079397 Putrescine + 0.0079397 Pyridoxal 5-phosphate + 0.0079397 Ubiquinone-8 + 0.0079397 Riboflavin + RNA transcription + 0.21675 L-serine + 0.0079397 Siroheme + 0.0079397 sulfate + 0.0079397 Spermidine + 0.0018061 Stearoyllipoteichoic acid (n=24), linked, unsubstituted + 0.0018061 Stearoyllipoteichoic acid (n=24), linked, N-acetyl-D-glucosamine + 0.0018061 Stearoyllipoteichoic acid (n=24), linked, D-alanine substituted + 0.0018061 Stearoyllipoteichoic acid (n=24), linked, glucose substituted + 0.0018061 minor teichoic acid (acetylgalactosamine glucose phosphate, n=30) + 0.0079397 5,6,7,8-Tetrahydrofolate + 0.0079397 Thiamine diphosphate + 0.18684 L-threonine + 0.054496 L-tryptophan + 0.11104 L-tyrosine + 0.0018061 Undecaprenyl diphosphate + 0.028225 UTP + 0.30772 L-valine + 0.0079397 Zinc -> 0.0072242 Peptidoglycan polymer (n-1 subunits) + 41.257 ADP + 0.0079397 apoprotein + Produced biomass + 0.0079397 Cobinamide + 0.0079397 5,6-Dimethylbenzimidazole + 45.354 H2O + 41.2491 phosphate + 0.1849 Diphosphate  (cytosol)